One subsystem of AGORA2 Citrobacter freundii str ballerup 7851 39, a genome-scale metabolic model of Citrobacter freundii str ballerup 7851 39, version 2.01: 17 reactions and 13 genes.

1. 1-Phosphatidyl-1D-Myo-Inositol-3, 4-Bisphosphate 4-Phosphohydrolase, EC 3.1.3.66
   H2O + 1-phosphatidyl-1D-myo-inositol 3,4-bisphosphate(5-) → 1-phosphatidyl-1D-myo-inositol 3-phosphate(3-) + phosphate  (cytosol)
   Genes: CFB_RS21360

2. Phosphatidylinositol-3, 4, 5-Trisphosphate 3-Phosphatase, EC 3.1.3.67
   H2O + 1-phosphatidyl-1D-myo-inositol 3,4-bisphosphate(5-) → 1-phosphatidyl-1D-myo-inositol 4-phosphate(3-) + phosphate  (cytosol)
   Genes: WP_019076634.1

3. ATP:1-phosphatidyl-1D-myo-inositol-4-phosphate 5-phosphotransferase
   ATP + 1-phosphatidyl-1D-myo-inositol 4-phosphate(3-) ⇌ ADP + H+ + phosphatidylinositol 4,5-bisphosphate  (cytosol)
   Genes: aroK [WP_003023552.1]

4. Inositol-1, 3-Bisphosphate 3-Phosphatase, EC 3.1.3.64
   H2O + 1D-myo-Inositol 1,3-bisphosphate → 1D-myo-inositol 1-phosphate(2-) + phosphate  (cytosol)
   Genes: WP_019076634.1

5. Myo-Inositol 1-Phosphatase, EC 3.1.3.25
   H2O + 1D-myo-inositol 1-phosphate(2-) → myo-inositol + phosphate  (cytosol)
   Genes: CFB_RS12450

6. inositol 2 dehydrogenase, EC 1.1.1.18
   myo-inositol + NAD+ → 2-Inosose + H+ + NADH  (cytosol)
   Genes: CFB_RS11070

7. 2-Inosose dehydratase, EC 4.2.1.44
   2-Inosose → D-2,3-Diketo 4-deoxy-epi-inositol + H2O  (cytosol)

8. D-2,3-Diketo 4-deoxy-epi-inositol dehydratase, EC 3.7.1
   D-2,3-Diketo 4-deoxy-epi-inositol + H2O → 2-deoxy-5-keto-D-gluconic acid + H+  (cytosol)

9. 5-deoxy-glucuronate isomerase (EC 5.3.1.-), EC 5.3.1.30
   5-Deoxy glucuronic acid ⇌ 2-deoxy-5-keto-D-gluconic acid  (cytosol)
   Genes: WP_019077755.1

10. 2-Deoxy-5-Keto-D-gluconate kinase, EC 2.7.1.92
   ATP + 2-deoxy-5-keto-D-gluconic acid → ADP + 6-phosphonato-5-dehydro-2-deoxy-D-gluconate(3-) + H+  (cytosol)

11. 2-Deoxy-5-keto-D-gluconate 6-phosphate aldolase, EC 4.1.2.29
   6-phosphonato-5-dehydro-2-deoxy-D-gluconate(3-) → Dihydroxyacetone phosphate + 3-oxopropanoate  (cytosol)

12. D-2,3-Dikety 4-deoxy-epi-inisitol dehydratase, EC 3.7.1.22
   D-2,3-Diketo 4-deoxy-epi-inositol + H2O → 5-Deoxy glucuronic acid + H+  (cytosol)
   Genes: CFB_RS09595

13. Inositol-1, 4, 5-Trisphosphate 3-Kinase
   ATP + 1D-myo-inositol 1,4,5-trisphosphate(6-) → ADP + H+ + 1D-myo-inositol 1,3,4,5-tetrakisphosphate(8-)  (cytosol)
   Genes: WP_016152450.1 or CFB_RS03430

14. Inositol-3, 4-Bisphosphate 4-Phosphatase, EC 3.1.3.66
   H2O + 1D-myo-Inositol 3,4-bisphosphate → 1D-myo-inositol 3-phosphate(2-) + phosphate  (cytosol)
   Genes: CFB_RS21360

15. Myo-Inositol 3-Phosphatase, EC 3.1.3.25
   H2O + 1D-myo-inositol 3-phosphate(2-) → myo-inositol + phosphate  (cytosol)
   Genes: CFB_RS12450

16. Myo-Inositol 4-Phosphatase, EC 3.1.3.25
   H2O + 1D-myo-inositol 4-phosphate(2-) → myo-inositol + phosphate  (cytosol)
   Genes: CFB_RS12450

17. myo-Inositol-hexakisphosphate 6-phosphohydrolase
   H2O + myo-inositol hexakisphosphate(12-) ⇌ myo-inositol 1,3,4,5,6-pentakisphosphate(10-) + phosphate  (cytosol)
   Genes: CFB_RS26395 or CFB_RS22415 or WP_071524277.1 or WP_003829946.1

Subsystem: Inositol phosphate metabolism